One subsystem of AGORA2 Escherichia coli B185, a genome-scale metabolic model of Escherichia coli B185, version 2.01: 16 reactions and 18 genes.

1. ATP:2-deoxy-5-hydroxymethylcytidine-5-diphosphate phosphotransferase
   2-Deoxy-5-hydroxymethylcytidine-5-diphosphate + ATP <-> 2-Deoxy-5-hydroxymethylcytidine-5-triphosphate + ADP  (cytosol)
   Genes: WP_000963837.1

2. Cytosine Deaminase, EC 3.5.4.1
   cytosine + H2O + H+ -> Ammonium + uracil  (cytosol)
   Genes: WP_001299008.1 or ECDG_RS22105

3. Pyrimidine-Nucleoside Phosphorylase (Uracil), EC 2.4.2.2, 2.4.2.3
   phosphate + Uridine <-> alpha-D-Ribose 1-phosphate + uracil  (cytosol)
   Genes: WP_000045180.1 or ECDG_RS03980

4. dCTP aminohydrolase (dUMP-forming)
   dCTP + 2 H2O -> dUMP + Ammonium + Diphosphate  (cytosol)
   Genes: WP_000553553.1 or ECDG_RS13120

5. 5-Nucleotidase (dUMP), EC 3.1.3.5, 3.1.3.89
   dUMP + H2O -> Deoxyuridine + phosphate  (cytosol)
   Genes: ECDG_RS21410 or ECDG_RS10335

6. Dihydropyrimidinase (5, 6-Dihydrouracil), EC 3.5.2.2
   5,6-dihydrouracil + H2O -> N-carbamoyl-beta-alaninate + H+  (cytosol)
   Genes: ECDG_RS02240

7. Dihydropyrimidinase (Dihydrothymine), EC 3.5.2.2
   5,6-dihydrothymine + H2O -> 3-Ureidoisobutyrate + H+  (cytosol)
   Genes: ECDG_RS02240

8. DUTP Diphosphatase, EC 3.6.1.-, 3.6.1.23, 3.6.1.9
   dUTP + H2O -> dUMP + H+ + Diphosphate  (cytosol)
   Genes: (WP_000976070.1 or ECDG_RS04990) or (WP_001281927.1 or ECDG_RS07905 or WP_000892317.1)

9. 5-Methylcytosine aminohydrolase, EC 3.5.4.1
   5-Methylcytosine + H2O + H+ -> Ammonium + Thymine  (cytosol)
   Genes: ECDG_RS22105 or WP_001299008.1

10. Thymidine Phosphorylase, EC 2.4.2.2, 2.4.2.4
   phosphate + Thymidine <-> 2-Deoxy-D-ribose 1-phosphate + Thymine  (cytosol)
   Genes: WP_000477811.1 or ECDG_RS01250

11. 5-Nucleotidase (UMP), EC 3.1.3.5
   H2O + UMP -> phosphate + Uridine  (cytosol)
   Genes: ECDG_RS21410

12. 5-Nucleotidase (dCMP), EC 3.1.3.5, 3.1.3.89
   dCMP + H2O -> Deoxycytidine + phosphate  (cytosol)
   Genes: ECDG_RS21410

13. Deoxycytidine Deaminase, EC 3.5.4.5
   Deoxycytidine + H2O + H+ -> Deoxyuridine + Ammonium  (cytosol)
   Genes: (ECDG_RS13120 or WP_000553553.1) or ECDG_RS21165

14. 5-Nucleotidase (CMP), EC 3.1.3.5, 3.1.3.91
   CMP + H2O -> Cytidine + phosphate  (cytosol)
   Genes: ECDG_RS21410

15. Cytidine Deaminase, EC 3.5.4.5
   Cytidine + H2O + H+ -> Ammonium + Uridine  (cytosol)
   Genes: (ECDG_RS13120 or WP_000553553.1) or ECDG_RS21165

16. 5-Nucleotidase (dTMP), EC 3.1.3.35, 3.1.3.5, 3.1.3.89
   dTMP + H2O -> phosphate + Thymidine  (cytosol)
   Genes: ECDG_RS21410

Subsystem: Pyrimidine catabolism